# Propanoate metabolism - Salmonella enterica subsp. enterica serovar Typhimurium SL1344
KEGG pathway sey00640
Organism: Salmonella enterica subsp. enterica serovar Typhimurium SL1344 (Prokaryotes > Bacteria > Enterobacteria > Salmonella)
Projected from a reference pathway through KEGG orthologs, so not all of it need apply to this organism.
Class: Metabolism > Carbohydrate metabolism

## Reactions
  Propenoyl-CoA <=> 3-Hydroxypropionyl-CoA. 3-Hydroxypropionyl-CoA <=> Propenoyl-CoA + H2O (R03045, EC 4.2.1.17). Catalysed by 3-hydroxyacyl-CoA dehydrogenase / enoyl-CoA hydratase / 3-hydroxybutyryl-CoA epimerase: fadJ (SL1344_2357); 3-hydroxyacyl-CoA dehydrogenase / enoyl-CoA hydratase / 3-hydroxybutyryl-CoA epimerase / enoyl-CoA isomerase: fadB (SL1344_3936).
  3-Oxopropanoate => Acetyl-CoA. 3-Oxopropanoate + CoA + NAD+ <=> Acetyl-CoA + CO2 + NADH + H+ (R00705, EC 1.2.1.18, 1.2.1.27). Catalysed by malonate-semialdehyde dehydrogenase (acetylating) / methylmalonate-semialdehyde dehydrogenase: iolA (SL1344_4354).
  3-Oxopropanoate => Acetyl-CoA. 3-Oxopropanoate + CoA + NADP+ <=> Acetyl-CoA + CO2 + NADPH + H+ (R00706, EC 1.2.1.18). Catalysed by malonate-semialdehyde dehydrogenase (acetylating) / methylmalonate-semialdehyde dehydrogenase: iolA.
  Oxaloacetate + Propanoyl-CoA <=> 2-Methylcitrate. 2-Methylcitrate + CoA <=> Propanoyl-CoA + Oxaloacetate + H2O (R00931, EC 2.3.3.5). Catalysed by 2-methylcitrate synthase: prpC (SL1344_0364).
  2-Methylcitrate => (Z)-But-2-ene-1,2,3-tricarboxylate. 2-Methylcitrate <=> (Z)-But-2-ene-1,2,3-tricarboxylate + H2O (R04424, EC 4.2.1.79). Catalysed by 2-methylcitrate dehydratase: prpD (SL1344_0365).
  (Z)-But-2-ene-1,2,3-tricarboxylate <=> (2S,3R)-3-Hydroxybutane-1,2,3-tricarboxylate. (2S,3R)-3-Hydroxybutane-1,2,3-tricarboxylate <=> (Z)-But-2-ene-1,2,3-tricarboxylate + H2O (R04425, EC 4.2.1.99). Catalysed by aconitate hydratase 2 / 2-methylisocitrate dehydratase: acnB (SL1344_0159); aconitate hydratase A / 2-methylisocitrate dehydratase: acnA (SL1344_1644).
  (2S,3R)-3-Hydroxybutane-1,2,3-tricarboxylate <=> Succinate. (2S,3R)-3-Hydroxybutane-1,2,3-tricarboxylate <=> Pyruvate + Succinate (R00409, EC 4.1.3.30). Catalysed by isocitrate/methylisocitrate lyase: aceA (SL1344_4119); methylisocitrate lyase: prpB (SL1344_0363).
  Propanoyl-CoA <=> Propionyladenylate. Propionyladenylate + CoA <=> AMP + Propanoyl-CoA (R00926, EC 6.2.1.1, 6.2.1.17). Catalysed by acetyl-CoA synthetase: acs (SL1344_4211); propionyl-CoA synthetase: prpE (SL1344_0366).
  Propionyladenylate <=> Propanoate. ATP + Propanoate <=> Diphosphate + Propionyladenylate (R01354, EC 6.2.1.1, 6.2.1.17). Catalysed by acetyl-CoA synthetase: acs; propionyl-CoA synthetase: prpE.
  Propanoyl phosphate <=> Propanoyl-CoA. Propanoyl-CoA + Orthophosphate <=> Propanoyl phosphate + CoA (R00921, EC 2.3.1.222, 2.3.1.8). Catalysed by phosphate acetyltransferase: pta (SL1344_2307); phosphate propanoyltransferase: pduL (SL1344_2023).
  2-Oxobutanoate <=> Propanoyl-CoA. 2-Oxobutanoate + CoA <=> Propanoyl-CoA + Formate (R06987, EC 2.3.1.54). Catalysed by formate C-acetyltransferase: pflB (SL1344_0910), tdcE (SL1344_3213).
  Enzyme N6-(dihydrolipoyl)lysine => Enzyme N6-(lipoyl)lysine. Enzyme N6-(dihydrolipoyl)lysine + NAD+ <=> Enzyme N6-(lipoyl)lysine + NADH + H+ (R07618, EC 1.8.1.4). Catalysed by dihydrolipoyl dehydrogenase: lpdA (SL1344_0154).
  Propanoate <=> Propanoyl phosphate. ATP + Propanoate <=> ADP + Propanoyl phosphate (R01353, EC 2.7.2.1, 2.7.2.15). Catalysed by acetate kinase: ackA (SL1344_2306); propionate kinase: tdcD (SL1344_3214); propionate kinase: pduW (SL1344_2033).
  Propenoyl-CoA => Propanoyl-CoA. Propanoyl-CoA + NADP+ <=> Propenoyl-CoA + NADPH + H+ (R00919, EC 1.3.1.-). Catalysed by acrylyl-CoA reductase (NADPH): yhdH (SL1344_3349).
  beta-Alanine <=> 3-Oxopropanoate. beta-Alanine + 2-Oxoglutarate <=> 3-Oxopropanoate + L-Glutamate (R00908, EC 2.6.1.19). Catalysed by 4-aminobutyrate aminotransferase / (S)-3-amino-2-methylpropionate transaminase / 5-aminovalerate transaminase: gabT (SL1344_2776).
  Acetyl-CoA => Malonyl-CoA. ATP + Acetyl-CoA + HCO3- <=> ADP + Orthophosphate + Malonyl-CoA (R00742, EC 6.4.1.2). Catalysed by acetyl-CoA carboxylase, biotin carboxylase subunit: accC (SL1344_3353); acetyl-CoA carboxylase carboxyl transferase subunit alpha: accA (SL1344_0233); acetyl-CoA carboxylase carboxyl transferase subunit beta: accD (SL1344_2335); acetyl-CoA carboxylase biotin carboxyl carrier protein: accB (SL1344_3352).
  (S)-Methylmalonate semialdehyde => Propanoyl-CoA. (S)-Methylmalonate semialdehyde + CoA + NAD+ <=> Propanoyl-CoA + CO2 + NADH + H+ (R00935, EC 1.2.1.27). Catalysed by malonate-semialdehyde dehydrogenase (acetylating) / methylmalonate-semialdehyde dehydrogenase: iolA.
  Succinate <=> Succinyl-CoA. ATP + Succinate + CoA <=> ADP + Orthophosphate + Succinyl-CoA (R00405, EC 6.2.1.5). Catalysed by succinyl-CoA synthetase alpha subunit: sucD (SL1344_0721); succinyl-CoA synthetase beta subunit: sucC (SL1344_0720).
  Glycerone phosphate => Methylglyoxal. Glycerone phosphate <=> Methylglyoxal + Orthophosphate (R01016, EC 4.2.3.3). Catalysed by methylglyoxal synthase: mgsA (SL1344_1016).
  Methylglyoxal => Hydroxyacetone. Methylglyoxal + NADPH + H+ <=> Hydroxyacetone + NADP+ (R02528, EC 1.1.1.-). Catalysed by NADP-dependent alcohol dehydrogenase: yqhD (SL1344_3138).
  Hydroxyacetone => Propane-1,2-diol. Propane-1,2-diol + NAD+ <=> Hydroxyacetone + NADH + H+ (R10717, EC 1.1.1.6). Catalysed by glycerol dehydrogenase: SL1344_3496, gldA (SL1344_4058).
  Propane-1,2-diol <=> (S)-Lactaldehyde. Propane-1,2-diol + NAD+ <=> (S)-Lactaldehyde + NADH + H+ (R02257, EC 1.1.1.77). Catalysed by lactaldehyde reductase: fucO (SL1344_2953).
  (S)-Lactaldehyde <=> Methylglyoxal. (S)-Lactaldehyde + NAD+ <=> Methylglyoxal + NADH + H+ (R10715, EC 1.1.1.6). Catalysed by glycerol dehydrogenase: SL1344_3496, gldA.
  Propane-1,2-diol => Propanal. Propane-1,2-diol <=> Propanal + H2O (R02376, EC 4.2.1.28). Catalysed by propanediol dehydratase large subunit: dhaB (SL1344_2016); propanediol dehydratase medium subunit: pduD (SL1344_2017); propanediol dehydratase small subunit: pduE (SL1344_2018).
  Propanal => Propane-1-ol. Propane-1-ol + NAD+ <=> Propanal + NADH + H+ (R02377, EC 1.1.1.202). Catalysed by 1-propanol dehydrogenase: pduQ (SL1344_2028).
  Propanal => Propanoyl-CoA. Propanal + NAD+ + CoA <=> Propanoyl-CoA + NADH + H+ (R09097, EC 1.2.1.87). Catalysed by propionaldehyde dehydrogenase: pduP (SL1344_2027).

## Compounds on the reference map, across all species
Acetyl-CoA; Oxaloacetate; Succinate; Thiamin diphosphate; Malonyl-CoA; Succinyl-CoA; beta-Alanine; Propanoyl-CoA; 2-Oxobutanoate; Glycerone phosphate; Propanoate; (S)-Lactate; 3-Oxopropanoate; (S)-Lactaldehyde; Propanal; Acrylic acid; Methylglyoxal; Propane-1,2-diol; (S)-Methylmalonyl-CoA; Propynoate; Lactoyl-CoA; Propenoyl-CoA; 3-Hydroxypropanoate; (R)-Methylmalonyl-CoA; Methylmalonate; 2-Methylcitrate; beta-Alanyl-CoA; Propanoyl phosphate; (Z)-But-2-ene-1,2,3-tricarboxylate; (2S,3R)-3-Hydroxybutane-1,2,3-tricarboxylate; Hydroxyacetone; 3-Hydroxypropionyl-CoA; Propane-1-ol; Propionyladenylate; 2-Hydroxybutanoic acid; 3-Oxopropionyl-CoA; (S)-Methylmalonate semialdehyde; Enzyme N6-(lipoyl)lysine; Enzyme N6-(dihydrolipoyl)lysine; 2-(alpha-Hydroxypropyl)thiamine diphosphate; Enzyme N6-(S-propyldihydrolipoyl)lysine; 2-Methyl-trans-aconitate

## Modules complete in this genome
  Methylcitrate cycle (M00982)

## Related pathways
  Glycolysis / Gluconeogenesis; Citrate cycle (TCA cycle); Glycine, serine and threonine metabolism; Cysteine and methionine metabolism; Valine, leucine and isoleucine degradation; beta-Alanine metabolism; Pyruvate metabolism; C5-Branched dibasic acid metabolism; Pantothenate and CoA biosynthesis
